A KEGG organism pathway
Organism: Streptomyces sp. S1D4-11 (Prokaryotes > Bacteria > Actinomycetota > Streptomyces) (part 7 of 8)
The steps and any description are KEGG's general ones. This genome's genes are matched to them by orthology.

Further reactions:
Menaquinone <=> Menaquinol. Menaquinone + H+ + NADH <=> Menaquinol + NAD+ (R02964, EC 1.6.5.2). Catalysed by NAD(P)H dehydrogenase (quinone): HEP87_02525, HEP87_36695, HEP87_55400, wrbA (HEP87_64215); NAD(P)H dehydrogenase (quinone): HEP87_31190, HEP87_45310, HEP87_63205.
4-Hydroxybenzoate <=> 4-Hydroxybenzaldehyde. 4-Hydroxybenzaldehyde + NAD+ + H2O <=> 4-Hydroxybenzoate + NADH + H+ (R01293, EC 1.2.1.28). Catalysed by benzaldehyde dehydrogenase (NAD): HEP87_46210.
4-Hydroxybenzoate <=> 3,4-Dihydroxybenzoate. 4-Hydroxybenzoate + Oxygen + NADPH + H+ <=> 3,4-Dihydroxybenzoate + NADP+ + H2O (R01298, EC 1.14.13.2). Catalysed by p-hydroxybenzoate 3-monooxygenase: HEP87_46205.
2-Polyprenyl-6-methoxy-1,4-benzoquinone <=> 2-Polyprenyl-3-methyl-6-methoxy-1,4-benzoquinone. 2-Polyprenyl-6-methoxy-1,4-benzoquinone + S-Adenosyl-L-methionine <=> 2-Polyprenyl-3-methyl-6-methoxy-1,4-benzoquinone + S-Adenosyl-L-homocysteine (R08774). Catalysed by demethylmenaquinone methyltransferase / 2-methoxy-6-polyprenyl-1,4-benzoquinol methylase: HEP87_30965.
Links Ubiquinol and Ubiquinone. 2 Ubiquinol + Oxygen + 4 H+ <=> 2 Ubiquinone + 2 H2O + 4 H+ (R11325, EC 7.1.1.7). Catalysed by cytochrome bd ubiquinol oxidase subunit I: HEP87_09090, HEP87_27215; cytochrome bd ubiquinol oxidase subunit II: cydB (HEP87_27210).
L-Homocysteine <=> L-Methionine. S-Methyl-L-methionine + L-Homocysteine <=> 2 L-Methionine (R11063, EC 2.1.1.10). Catalysed by homocysteine S-methyltransferase: mmuM (HEP87_39650).
UDP-N-acetylmuramoyl-L-alanyl-gamma-D-glutamyl-meso-2,6-diaminopimelate <=> UDP-N-acetylmuramoyl-L-alanyl-D-glutamyl-6-carboxy-L-lysyl-D-alanyl-D-alanine. ATP + UDP-N-acetylmuramoyl-L-alanyl-gamma-D-glutamyl-meso-2,6-diaminopimelate + D-Alanyl-D-alanine <=> ADP + Orthophosphate + UDP-N-acetylmuramoyl-L-alanyl-D-glutamyl-6-carboxy-L-lysyl-D-alanyl-D-alanine (R04617, EC 6.3.2.10). Catalysed by UDP-N-acetylmuramoyl-tripeptide--D-alanyl-D-alanine ligase: murF (HEP87_16495).
UDP-N-acetylmuramoyl-L-alanyl-D-glutamyl-6-carboxy-L-lysyl-D-alanyl-D-alanine <=> Undecaprenyl-diphospho-N-acetylmuramoyl-L-alanyl-D-glutamyl-meso-2,6-diaminopimeloyl-D-alanyl-D-alanine. UDP-N-acetylmuramoyl-L-alanyl-D-glutamyl-6-carboxy-L-lysyl-D-alanyl-D-alanine + di-trans,poly-cis-Undecaprenyl phosphate <=> UMP + Undecaprenyl-diphospho-N-acetylmuramoyl-L-alanyl-D-glutamyl-meso-2,6-diaminopimeloyl-D-alanyl-D-alanine (R05630, EC 2.7.8.13). Catalysed by phospho-N-acetylmuramoyl-pentapeptide-transferase: mraY (HEP87_16490).
Undecaprenyl-diphospho-N-acetylmuramoyl-L-alanyl-D-glutamyl-meso-2,6-diaminopimeloyl-D-alanyl-D-alanine <=> Undecaprenyl-diphospho-N-acetylmuramoyl-(N-acetylglucosamine)-L-alanyl-D-glutamyl-meso-2,6-diaminopimeloyl-D-alanyl-D-alanine. Undecaprenyl-diphospho-N-acetylmuramoyl-L-alanyl-D-glutamyl-meso-2,6-diaminopimeloyl-D-alanyl-D-alanine + UDP-N-acetyl-alpha-D-glucosamine <=> Undecaprenyl-diphospho-N-acetylmuramoyl-(N-acetylglucosamine)-L-alanyl-D-glutamyl-meso-2,6-diaminopimeloyl-D-alanyl-D-alanine + UDP (R05032, EC 2.4.1.227). Catalysed by UDP-N-acetylglucosamine--N-acetylmuramyl-(pentapeptide) pyrophosphoryl-undecaprenol N-acetylglucosamine transferase: murG (HEP87_16475).
Sucrose <=> D-Glucose + D-Fructose. Sucrose + H2O <=> D-Fructose + D-Glucose (R00801, EC 3.2.1.20). Catalysed by alpha-glucosidase: HEP87_15495, HEP87_17215, HEP87_44405.
alpha,alpha-Trehalose <=> D-Glucose. alpha,alpha-Trehalose + H2O <=> 2 D-Glucose (R00010, EC 3.2.1.28). Catalysed by alpha,alpha-trehalase: HEP87_41395.
UDP-glucose <=> alpha,alpha'-Trehalose 6-phosphate. UDP-glucose + alpha-D-Glucose 6-phosphate <=> UDP + alpha,alpha'-Trehalose 6-phosphate (R02737, EC 2.4.1.15). Catalysed by trehalose 6-phosphate synthase: HEP87_25230.
alpha,alpha'-Trehalose 6-phosphate <=> alpha,alpha-Trehalose. alpha,alpha'-Trehalose 6-phosphate + H2O <=> alpha,alpha-Trehalose + Orthophosphate (R02778, EC 3.1.3.12). Catalysed by trehalose 6-phosphate phosphatase: otsB (HEP87_25235).
Cellulose <=> Cellobiose. Cellulose + H2O <=> Cellulose + Cellobiose (R02886, EC 3.2.1.91). Catalysed by cellulose 1,4-beta-cellobiosidase: HEP87_42755.
Cellobiose <=> D-Glucose. Cellobiose + H2O <=> 2 D-Glucose (R00306, EC 3.2.1.21). Catalysed by beta-glucosidase: HEP87_22235; beta-glucosidase: HEP87_19465, HEP87_21320.
Cellulose <=> Cellodextrin. Cellulose + H2O <=> Cellulose + Cellodextrin (R11307, EC 3.2.1.4). Catalysed by endoglucanase: HEP87_12300, HEP87_24935, HEP87_42750, HEP87_46030.
Cellodextrin <=> Cellobiose. Cellodextrin + (n-2) H2O <=> (n-2) D-Glucose + Cellobiose (R02887, EC 3.2.1.21). Catalysed by beta-glucosidase: HEP87_22235; beta-glucosidase: HEP87_19465, HEP87_21320.
Cellodextrin <=> Cellobiose (R11308, EC 3.2.1.4, 3.2.1.91). Catalysed by endoglucanase: HEP87_12300, HEP87_24935, HEP87_42750, HEP87_46030; cellulose 1,4-beta-cellobiosidase: HEP87_42755.
beta-D-Glucoside <=> D-Glucose. beta-D-Glucoside + H2O <=> D-Glucose + ROH (R03527, EC 3.2.1.21). Catalysed by beta-glucosidase: HEP87_22235; beta-glucosidase: HEP87_19465, HEP87_21320.
D-Glucuronolactone <=> D-Glucarate. D-Glucuronolactone + NAD+ + 2 H2O <=> D-Glucarate + NADH + H+ (R02957, EC 1.2.1.3). Catalysed by aldehyde dehydrogenase (NAD+): HEP87_01225, HEP87_07090, HEP87_13985, HEP87_18085, HEP87_30015, HEP87_33030, HEP87_55215.
5-Dehydro-4-deoxy-D-glucarate <=> 2,5-Dioxopentanoate. 5-Dehydro-4-deoxy-D-glucarate <=> 2,5-Dioxopentanoate + H2O + CO2 (R02279, EC 4.2.1.41). Catalysed by 5-dehydro-4-deoxyglucarate dehydratase: HEP87_15225.
O-Succinyl-L-homoserine <=> 2-Oxobutanoate. O-Succinyl-L-homoserine + H2O <=> 2-Oxobutanoate + Succinate + Ammonia (R00999, EC 2.5.1.48). Catalysed by cystathionine gamma-synthase: HEP87_33310.
O-Succinyl-L-homoserine <=> L-Homocysteine. O-Succinyl-L-homoserine + Hydrogen sulfide <=> L-Homocysteine + Succinate (R01288, EC 2.5.1.48). Catalysed by cystathionine gamma-synthase: HEP87_33310.
Indole-3-acetaldehyde <=> Indole-3-acetate. Indole-3-acetaldehyde + NAD+ + H2O <=> Indole-3-acetate + NADH + H+ (R02678, EC 1.2.1.3). Catalysed by aldehyde dehydrogenase (NAD+): HEP87_01225, HEP87_07090, HEP87_13985, HEP87_18085, HEP87_30015, HEP87_33030, HEP87_55215.
(Indol-3-yl)acetamide <=> Indole-3-acetate. (Indol-3-yl)acetamide + H2O <=> Indole-3-acetate + Ammonia (R03096, EC 3.5.1.4). Catalysed by amidase: HEP87_39640, HEP87_43485, HEP87_46195.
3-Oxoadipate <=> 2-Maleylacetate. 3-Oxoadipate + NAD+ <=> 2-Maleylacetate + NADH + H+ (R02988, EC 1.3.1.32). Catalysed by maleylacetate reductase: HEP87_58005.
3-Oxoadipate <=> 2-Maleylacetate. 3-Oxoadipate + NADP+ <=> 2-Maleylacetate + NADPH + H+ (R02989, EC 1.3.1.32). Catalysed by maleylacetate reductase: HEP87_58005.
3,4-Dihydroxy-L-phenylalanine <=> L-Tyrosine. L-Tyrosine + Hydrogen peroxide <=> 3,4-Dihydroxy-L-phenylalanine + H2O (R12611, EC 1.11.2.6). Catalysed by L-tyrosine peroxygenase: HEP87_61820.
3-Hydroxyanthranilate <=> Cinnavalininate. 2 3-Hydroxyanthranilate + 4 Oxygen <=> Cinnavalininate + 2 Superoxide + 2 Hydrogen peroxide + 2 H+ (R02670, EC 1.11.1.21, 1.11.1.6). Catalysed by catalase: HEP87_33805, HEP87_34585, HEP87_40555; catalase-peroxidase: katG.
Nicotinate D-ribonucleotide <=> Nicotinate. Nicotinate D-ribonucleotide + Diphosphate + ADP + Orthophosphate <=> Nicotinate + 5-Phospho-alpha-D-ribose 1-diphosphate + ATP + H2O + H+ (R01724, EC 6.3.4.21). Catalysed by nicotinate phosphoribosyltransferase: HEP87_21930.
Nicotinate D-ribonucleotide <=> Deamino-NAD+. Deamino-NAD+ + H2O <=> AMP + Nicotinate D-ribonucleotide (R03004, EC 3.6.1.22). Catalysed by NAD+ diphosphatase: nudC (HEP87_34460).
Nicotinate D-ribonucleotide <=> Nicotinate D-ribonucleoside. Nicotinate D-ribonucleotide + H2O <=> Nicotinate D-ribonucleoside + Orthophosphate (R03346, EC 3.1.3.5). Catalysed by 5'-nucleotidase: HEP87_25865; 5'-nucleotidase: HEP87_21580.
Nicotinate D-ribonucleoside <=> Nicotinate. Nicotinate D-ribonucleoside + Orthophosphate <=> Nicotinate + alpha-D-Ribose 1-phosphate + H+ (R02295, EC 2.4.2.1). Catalysed by purine-nucleoside phosphorylase: HEP87_33055.
NAD+ <=> NADP+. ATP + NAD+ <=> ADP + NADP+ (R00104, EC 2.7.1.23). Catalysed by NAD+ kinase: HEP87_09645.
NAD+ <=> NADP+. NADPH + NAD+ <=> NADP+ + NADH (R00112, EC 1.6.1.1). Catalysed by NAD(P) transhydrogenase: sthA (HEP87_04610).
NAD+ <=> Nicotinamide. NAD+ + Histone N6-acetyl-L-lysine + H2O <=> Nicotinamide + Histone-L-lysine + O-Acetyl-ADP-ribose + H+ (R10633, EC 2.3.1.286). Catalysed by NAD-dependent protein deacetylase/lipoamidase: HEP87_42345.
NAD+ <=> Nicotinamide. NAD+ + Protein N6-acetyl-L-lysine + H2O <=> Nicotinamide + Protein lysine + O-Acetyl-ADP-ribose + H+ (R10634, EC 2.3.1.286). Catalysed by NAD-dependent protein deacetylase/lipoamidase: HEP87_42345.
NAD+ <=> NADP+. NADPH + NAD+ + H+ <=> NADP+ + NADH + H+ (R13176, EC 7.1.1.1). Catalysed by proton-translocating NAD(P)+ transhydrogenase subunit alpha: HEP87_55355; proton-translocating NAD(P)+ transhydrogenase subunit beta: pntB (HEP87_55360).
dGDP <=> dGTP. dGTP + Pyruvate <=> dGDP + Phosphoenolpyruvate (R01858, EC 2.7.1.40). Catalysed by pyruvate kinase: pyk.
dGDP <=> dGMP. ATP + dGMP <=> ADP + dGDP (R02090, EC 2.7.4.8). Catalysed by guanylate kinase: HEP87_11285, gmk.
Links Enzyme N6-(lipoyl)lysine + 4-Methyl-2-oxopentanoate and [Dihydrolipoyllysine-residue (2-methylpropanoyl)transferase] S-(3-methylbutanoyl)dihydrolipoyllysine. 4-Methyl-2-oxopentanoate + Enzyme N6-(lipoyl)lysine <=> [Dihydrolipoyllysine-residue (2-methylpropanoyl)transferase] S-(3-methylbutanoyl)dihydrolipoyllysine + CO2 (R01702, EC 1.2.4.4). Catalysed by 2-oxoisovalerate dehydrogenase E1 component subunit alpha: pdhA; 2-oxoisovalerate dehydrogenase E1 component subunit beta: HEP87_27915, HEP87_27995.
GDP-mannose <=> GDP-D-mannuronate. GDP-mannose + H2O + 2 NAD+ <=> GDP-D-mannuronate + 2 NADH + 2 H+ (R00880, EC 1.1.1.132). Catalysed by GDP-mannose 6-dehydrogenase: HEP87_38640.
L-Alanine <=> Pyruvate. L-Alanine + NAD+ + H2O <=> Pyruvate + Ammonia + NADH + H+ (R00396, EC 1.4.1.1). Catalysed by alanine dehydrogenase: ald (HEP87_14430).
L-Alanine <=> D-Alanine (R00401, EC 5.1.1.1). Catalysed by alanine racemase: alr (HEP87_31925).
Formate <=> CO2. Formate + NAD+ <=> H+ + CO2 + NADH (R00519, EC 1.17.1.9). Catalysed by formate dehydrogenase: HEP87_08325, HEP87_28360; formate dehydrogenase subunit gamma: HEP87_13840.
Formyl-CoA + Oxalate <=> Oxalyl-CoA + Formate. Formyl-CoA + Oxalate <=> Formate + Oxalyl-CoA (R07290, EC 2.8.3.16). Catalysed by formyl-CoA transferase: frc (HEP87_43330).
L-Citrulline <=> L-Arginine. L-Arginine + H2O <=> L-Citrulline + Ammonia (R00552, EC 3.5.3.6). Catalysed by arginine deiminase: HEP87_06715.
N(omega)-Hydroxyarginine <=> Nitric oxide. 2 N(omega)-Hydroxyarginine + Reduced flavodoxin + 2 Oxygen <=> 2 L-Citrulline + 2 Nitric oxide + Oxidized flavodoxin + 2 H2O (R11713, EC 1.14.14.47). Catalysed by nitric-oxide synthase, bacterial: HEP87_09675.
4-Guanidinobutanamide <=> 4-Guanidinobutanoate. 4-Guanidinobutanamide + H2O <=> 4-Guanidinobutanoate + Ammonia (R03180, EC 3.5.1.4). Catalysed by amidase: HEP87_39640, HEP87_43485, HEP87_46195.
L-Arginine <=> N(omega)-Hydroxyarginine. 2 L-Arginine + 2 Reduced flavodoxin + 2 Oxygen <=> 2 N(omega)-Hydroxyarginine + 2 Oxidized flavodoxin + 2 H2O (R11712, EC 1.14.14.47). Catalysed by nitric-oxide synthase, bacterial: HEP87_09675.
L-Citrulline <=> L-Arginine. 2 L-Arginine + 3 Reduced flavodoxin + 4 Oxygen <=> 2 L-Citrulline + 2 Nitric oxide + 3 Oxidized flavodoxin + 4 H2O (R11711, EC 1.14.14.47). Catalysed by nitric-oxide synthase, bacterial: HEP87_09675.
Indole <=> L-Tryptophan. L-Tryptophan + H2O <=> Indole + Pyruvate + Ammonia (R00673, EC 4.1.99.1). Catalysed by tryptophanase: HEP87_61980.
Indole <=> L-Tryptophan. L-Serine + Indole <=> L-Tryptophan + H2O (R00674, EC 4.2.1.20). Catalysed by tryptophan synthase alpha chain: trpA; tryptophan synthase beta chain: trpB.
Pyridoxal phosphate <=> Pyridoxamine phosphate. Pyridoxamine phosphate + H2O + Oxygen <=> Pyridoxal phosphate + Ammonia + Hydrogen peroxide (R00277, EC 1.4.3.5). Catalysed by pyridoxamine 5'-phosphate oxidase: HEP87_24580, pdxH.
D-Gluconic acid <=> D-Glucono-1,5-lactone. D-Glucono-1,5-lactone + H2O <=> D-Gluconic acid (R01519, EC 3.1.1.17). Catalysed by gluconolactonase: HEP87_24345.
D-Glucono-1,5-lactone <=> beta-D-Glucose. beta-D-Glucose + NAD+ <=> D-Glucono-1,5-lactone + NADH + H+ (R01520, EC 1.1.1.47). Catalysed by glucose 1-dehydrogenase: HEP87_09085.
D-Glucono-1,5-lactone <=> beta-D-Glucose. beta-D-Glucose + NADP+ <=> D-Glucono-1,5-lactone + NADPH + H+ (R01521, EC 1.1.1.47). Catalysed by glucose 1-dehydrogenase: HEP87_09085.
D-Gluconic acid <=> 6-Phospho-D-gluconate. ATP + D-Gluconic acid <=> ADP + 6-Phospho-D-gluconate (R01737, EC 2.7.1.12). Catalysed by gluconokinase: HEP87_09100, HEP87_13820.
3-Hydroxy-9,10-secoandrosta-1,3,5(10)-triene-9,17-dione <=> 3,4-Dihydroxy-9,10-secoandrosta-1,3,5(10)-triene-9,17-dione. 3-Hydroxy-9,10-secoandrosta-1,3,5(10)-triene-9,17-dione + Reduced FMN + Oxygen <=> 3,4-Dihydroxy-9,10-secoandrosta-1,3,5(10)-triene-9,17-dione + FMN + H2O (R09819, EC 1.14.14.12). Catalysed by 3-hydroxy-9,10-secoandrosta-1,3,5(10)-triene-9,17-dione monooxygenase reductase component: HEP87_24640, HEP87_27795, HEP87_38045.
3-[(3aS,4S,7aS)-7a-Methyl-1,5-dioxo-octahydro-1H-inden-4-yl]propanoate <=> 3-[(3aS,4S,7aS)-7a-Methyl-1,5-dioxo-octahydro-1H-inden-4-yl]propanoyl-CoA. ATP + 3-[(3aS,4S,7aS)-7a-Methyl-1,5-dioxo-octahydro-1H-inden-4-yl]propanoate + CoA <=> AMP + Diphosphate + 3-[(3aS,4S,7aS)-7a-Methyl-1,5-dioxo-octahydro-1H-inden-4-yl]propanoyl-CoA (R10769, EC 6.2.1.41). Catalysed by HIP---CoA ligase: HEP87_05060, HEP87_24505.
Thymine <=> Thymidine. Thymidine + Orthophosphate <=> Thymine + 2-Deoxy-D-ribose 1-phosphate (R01570, EC 2.4.2.4). Catalysed by thymidine phosphorylase: HEP87_32930.
Thymidine <=> dTMP. ATP + Thymidine <=> ADP + dTMP (R01567, EC 2.7.1.21). Catalysed by thymidine kinase: HEP87_38320.
dTTP <=> dTMP. dTTP + H2O <=> dTMP + Diphosphate (R11323, EC 3.6.1.-). Catalysed by nucleoside triphosphate pyrophosphatase: HEP87_33090.
Thymidine <=> dTMP. dTMP + H2O <=> Thymidine + Orthophosphate (R01569, EC 3.1.3.5). Catalysed by 5'-nucleotidase: HEP87_25865; 5'-nucleotidase: HEP87_21580.
3-Hydroxypimeloyl-CoA <=> 3-Oxopimeloyl-CoA. 3-Hydroxypimeloyl-CoA + NAD+ <=> 3-Oxopimeloyl-CoA + NADH + H+ (R05305, EC 1.1.1.35). Catalysed by 3-hydroxyacyl-CoA dehydrogenase / enoyl-CoA hydratase / 3-hydroxybutyryl-CoA epimerase: HEP87_44745.
3-Oxopimeloyl-CoA <=> Glutaryl-CoA. 3-Oxopimeloyl-CoA + CoA <=> Glutaryl-CoA + Acetyl-CoA (R05586, EC 2.3.1.16). Catalysed by acetyl-CoA acyltransferase: HEP87_05075, HEP87_11650, HEP87_16085, HEP87_18020, HEP87_18185, HEP87_38950.
Biotin <=> Biotinyl-5'-AMP. ATP + Biotin <=> Diphosphate + Biotinyl-5'-AMP (R01074, EC 6.3.4.15). Catalysed by BirA family transcriptional regulator, biotin operon repressor / biotin---[acetyl-CoA-carboxylase] ligase: HEP87_33110.
Biotinyl-5'-AMP <=> Holo-[carboxylase]. Biotinyl-5'-AMP + Apo-[carboxylase] <=> AMP + Holo-[carboxylase] (R05145, EC 6.3.4.15). Catalysed by BirA family transcriptional regulator, biotin operon repressor / biotin---[acetyl-CoA-carboxylase] ligase: HEP87_33110.
(S)-Allantoin <=> (R)(-)-Allantoin (R03925, EC 5.1.99.3). Catalysed by allantoin racemase: HEP87_15820.
Urea <=> Urea-1-carboxylate. ATP + Urea + HCO3- <=> ADP + Orthophosphate + Urea-1-carboxylate (R00774, EC 6.3.4.6). Catalysed by urea/guanidine carboxylase: HEP87_13505.
Urea <=> HCO3-. Urea + 2 H2O <=> HCO3- + 2 Ammonia (R13420, EC 3.5.1.5). Catalysed by urease subunit alpha: HEP87_10475; urease subunit beta: HEP87_10480; urease subunit gamma: HEP87_10485.
HCO3- <=> CO2. HCO3- + H+ <=> CO2 + H2O (R10092, EC 4.2.1.1). Catalysed by carbonic anhydrase: HEP87_16520, HEP87_22975, HEP87_39095, HEP87_49640.
ADP-glucose <=> alpha-Maltose 1-phosphate. ADP-glucose + D-Glucose 1-phosphate <=> ADP + alpha-Maltose 1-phosphate (R11530, EC 2.4.1.342). Catalysed by alpha-maltose-1-phosphate synthase: glgA (HEP87_45695).
alpha-Maltose 1-phosphate <=> Amylose. alpha-Maltose 1-phosphate + Amylose(n) <=> Orthophosphate + Amylose(n+2) (R09994, EC 2.4.99.16). Catalysed by starch synthase (maltosyl-transferring): HEP87_35805.
Starch <=> Dextrin. Starch <=> Dextrin + Maltose (R02112, EC 3.2.1.1). Catalysed by alpha-amylase: HEP87_17195; maltose alpha-D-glucosyltransferase / alpha-amylase: treS (HEP87_05495), treS (HEP87_35800).
Maltodextrin <=> Maltose. Maltodextrin + H2O <=> Maltose (R11262, EC 3.2.1.1). Catalysed by alpha-amylase: HEP87_17195; maltose alpha-D-glucosyltransferase / alpha-amylase: treS.
Maltose <=> D-Glucose. Maltose + H2O <=> 2 D-Glucose (R00028, EC 3.2.1.20). Catalysed by alpha-glucosidase: HEP87_15495, HEP87_17215, HEP87_44405.
Maltose <=> alpha,alpha-Trehalose (R01557, EC 5.4.99.16). Catalysed by maltose alpha-D-glucosyltransferase / alpha-amylase: treS.
S-Adenosyl-L-homocysteine <=> S-Inosyl-L-homocysteine. S-Adenosyl-L-homocysteine + H2O <=> S-Inosyl-L-homocysteine + Ammonia (R00193, EC 3.5.4.28). Catalysed by 5-methylthioadenosine/S-adenosylhomocysteine deaminase: HEP87_15795.
6-Pyruvoyltetrahydropterin <=> 6-Lactoyl-5,6,7,8-tetrahydropterin. 6-Lactoyl-5,6,7,8-tetrahydropterin + NADP+ <=> 6-Pyruvoyltetrahydropterin + NADPH + H+ (R04285, EC 1.1.1.184). Catalysed by carbonyl reductase 1: HEP87_50495.
7,8-Dihydrobiopterin <=> Sepiapterin. 7,8-Dihydrobiopterin + NADP+ <=> Sepiapterin + NADPH + H+ (R02975, EC 1.1.1.184). Catalysed by carbonyl reductase 1: HEP87_50495.
4a-Hydroxytetrahydrobiopterin <=> Dihydrobiopterin. 4a-Hydroxytetrahydrobiopterin <=> Dihydrobiopterin + H2O (R04734, EC 4.2.1.96). Catalysed by 4a-hydroxytetrahydrobiopterin dehydratase: HEP87_42690.
Naringenin 7-O-beta-D-glucoside <=> Naringin. Naringin + H2O <=> Naringenin 7-O-beta-D-glucoside + beta-L-Rhamnose (R13064, EC 3.2.1.40). Catalysed by alpha-L-rhamnosidase: HEP87_48675.
Naringenin <=> Naringenin 7-O-beta-D-glucoside. Naringenin 7-O-beta-D-glucoside + H2O <=> Naringenin + beta-D-Glucose (R13081, EC 3.2.1.21). Catalysed by beta-glucosidase: HEP87_22235; beta-glucosidase: HEP87_19465, HEP87_21320.
Tyramine <=> 4-Hydroxyphenylacetaldehyde. Tyramine + H2O + Oxygen <=> 4-Hydroxyphenylacetaldehyde + Ammonia + Hydrogen peroxide (R02382, EC 1.4.3.21). Catalysed by primary-amine oxidase: HEP87_39420.
1,3-Diaminopropane <=> 3-Aminopropanal. 1,3-Diaminopropane + Oxygen + H2O <=> 3-Aminopropanal + Ammonia + Hydrogen peroxide (R03139, EC 1.4.3.21). Catalysed by primary-amine oxidase: HEP87_39420.
Ectoine <=> 5-Hydroxyectoine. Ectoine + 2-Oxoglutarate + Oxygen <=> 5-Hydroxyectoine + Succinate + CO2 (R08050, EC 1.14.11.55). Catalysed by ectoine hydroxylase: thpD (HEP87_15040).
(S)-4-Hydroxymandelonitrile <=> Dhurrin. Dhurrin + H2O <=> (S)-4-Hydroxymandelonitrile + beta-D-Glucose (R10035, EC 3.2.1.21). Catalysed by beta-glucosidase: HEP87_22235; beta-glucosidase: HEP87_19465, HEP87_21320.
Galactosylceramide <=> GM4. Galactosylceramide + N-Acetylneuraminate <=> GM4 + H2O (R04018, EC 3.2.1.18). Catalysed by sialidase-1: HEP87_19435, HEP87_43145.
Reduced FMN <=> FMN. Reduced FMN + NADP+ <=> FMN + NADPH + H+ (R05706, EC 1.5.1.38). Catalysed by FMN reductase: HEP87_30620.
Reduced FMN <=> Prenylated FMNH2. Dimethylallyl phosphate + Reduced FMN <=> Prenylated FMNH2 + Orthophosphate (R11225, EC 2.5.1.129). Catalysed by flavin prenyltransferase: HEP87_30860, HEP87_53735, HEP87_53745.
L-Ribulose 5-phosphate <=> L-Ribulose. ATP + L-Ribulose <=> ADP + L-Ribulose 5-phosphate (R02439, EC 2.7.1.16). Catalysed by L-ribulokinase: araB.
S-(Hydroxymethyl)glutathione <=> S-Formylglutathione. S-(Hydroxymethyl)glutathione + NAD+ <=> S-Formylglutathione + NADH + H+ (R06983, EC 1.1.1.284). Catalysed by S-(hydroxymethyl)glutathione dehydrogenase / alcohol dehydrogenase: HEP87_17970.
D-Galacturonate <=> D-Galactaro-1,5-lactone. D-Galacturonate + NAD+ <=> D-Galactaro-1,5-lactone + NADH + H+ (R10841, EC 1.1.1.203). Catalysed by uronate dehydrogenase: HEP87_15230.
Dopamine <=> 3,4-Dihydroxyphenylacetaldehyde. Dopamine + H2O + Oxygen <=> 3,4-Dihydroxyphenylacetaldehyde + Ammonia + Hydrogen peroxide (R04300, EC 1.4.3.21). Catalysed by primary-amine oxidase: HEP87_39420.
5-Oxoproline <=> L-Glutamate. ATP + 5-Oxoproline + 2 H2O <=> ADP + Orthophosphate + L-Glutamate (R00251, EC 3.5.2.9). Catalysed by 5-oxoprolinase (ATP-hydrolysing) subunit A: HEP87_12080.
Propanoate <=> Propanoyl-CoA. ATP + Propanoate + CoA <=> ADP + Orthophosphate + Propanoyl-CoA (R00920, EC 6.2.1.13). Catalysed by acetate---CoA ligase (ADP-forming): HEP87_24625.
Propanoate <=> Propanoyl-CoA. ATP + Propanoate + CoA <=> AMP + Diphosphate + Propanoyl-CoA (R00925, EC 6.2.1.1). Catalysed by acetyl-CoA synthetase: acs, HEP87_40530.
Propanoate <=> Propanoyl phosphate. ATP + Propanoate <=> ADP + Propanoyl phosphate (R01353, EC 2.7.2.1). Catalysed by acetate kinase: HEP87_35680.
D-Tagatose 6-phosphate <=> D-Tagatose 1,6-bisphosphate. D-Tagatose 6-phosphate + ATP <=> D-Tagatose 1,6-bisphosphate + ADP (R03236, EC 2.7.1.11). Catalysed by ATP-dependent phosphofructokinase / diphosphate-dependent phosphofructokinase: HEP87_10340, HEP87_16665, HEP87_35690.
myo-Inositol 4-phosphate <=> myo-Inositol. myo-Inositol 4-phosphate + H2O <=> myo-Inositol + Orthophosphate (R01186, EC 3.1.3.25). Catalysed by myo-inositol-1(or 4)-monophosphatase: HEP87_38360.
Glycerone <=> Glycerone phosphate. Phosphoenolpyruvate + Glycerone <=> Pyruvate + Glycerone phosphate (R01012, EC 2.7.1.121). Catalysed by phosphoenolpyruvate---glycerone phosphotransferase subunit DhaK: HEP87_57565; phosphoenolpyruvate---glycerone phosphotransferase subunit DhaL: dhaL (HEP87_08340).
Agmatine <=> N-Carbamoylputrescine. Agmatine + H2O <=> N-Carbamoylputrescine + Ammonia (R01416, EC 3.5.3.12). Catalysed by agmatine deiminase: HEP87_36345.
4-Aminobutyraldehyde <=> 4-Aminobutanoate. 4-Aminobutyraldehyde + NADP+ + H2O <=> 4-Aminobutanoate + NADPH + H+ (R01986, EC 1.2.1.3). Catalysed by aldehyde dehydrogenase (NAD+): HEP87_01225, HEP87_07090, HEP87_13985, HEP87_18085, HEP87_30015, HEP87_33030, HEP87_55215.
4-Aminobutyraldehyde <=> 4-Aminobutanoate. 4-Aminobutyraldehyde + NAD+ + H2O <=> 4-Aminobutanoate + NADH + H+ (R02549, EC 1.2.1.3). Catalysed by aldehyde dehydrogenase (NAD+): HEP87_01225, HEP87_07090, HEP87_13985, HEP87_18085, HEP87_30015, HEP87_33030, HEP87_55215.
N-Methylputrescine <=> 1-Methylpyrrolinium. N-Methylputrescine + Oxygen + H+ <=> 1-Methylpyrrolinium + Hydrogen peroxide + Ammonia (R04027, EC 1.4.3.21). Catalysed by primary-amine oxidase: HEP87_39420.
Putrescine <=> N-Acetylputrescine. Acetyl-CoA + Putrescine <=> CoA + N-Acetylputrescine (R01154, EC 2.3.1.57). Catalysed by diamine N-acetyltransferase: HEP87_29490.
Putrescine <=> 4-Aminobutyraldehyde. Putrescine + 2-Oxoglutarate <=> 4-Aminobutyraldehyde + L-Glutamate (R01155, EC 2.6.1.82). Catalysed by putrescine aminotransferase: HEP87_45225.
3,4-Dihydroxymandelaldehyde <=> 3,4-Dihydroxyphenylethyleneglycol. 3,4-Dihydroxyphenylethyleneglycol + NAD+ <=> 3,4-Dihydroxymandelaldehyde + NADH + H+ (R04880, EC 1.1.1.1). Catalysed by S-(hydroxymethyl)glutathione dehydrogenase / alcohol dehydrogenase: HEP87_17970; alcohol dehydrogenase, propanol-preferring: HEP87_06130, HEP87_35725.
Creatinine <=> N-Methylhydantoin. Creatinine + H2O <=> N-Methylhydantoin + Ammonia (R02922, EC 3.5.4.21). Catalysed by cytosine/creatinine deaminase: HEP87_30805.
L-Glutamate 5-semialdehyde <=> L-Glutamate. L-Glutamate 5-semialdehyde + NAD+ + H2O <=> L-Glutamate + NADH + H+ (R00245, EC 1.2.1.88). Catalysed by 1-pyrroline-5-carboxylate dehydrogenase: pruA.
Parapyruvate <=> Pyruvate. Parapyruvate <=> 2 Pyruvate (R00008, EC 4.1.3.17). Catalysed by 4-hydroxy-4-methyl-2-oxoglutarate aldolase: HEP87_04770, HEP87_48165.
Arabinan <=> L-Arabinose. Arabinan + H2O <=> Arabinan + L-Arabinose (R01762, EC 3.2.1.55). Catalysed by alpha-L-arabinofuranosidase: HEP87_18870; non-reducing end alpha-L-arabinofuranosidase: HEP87_17995.
Lactose <=> alpha-D-Glucose + D-Galactose. Lactose + H2O <=> alpha-D-Glucose + D-Galactose (R01678, EC 3.2.1.23). Catalysed by beta-galactosidase: HEP87_58135.
Raffinose <=> Sucrose. Raffinose + H2O <=> D-Galactose + Sucrose (R01103, EC 3.2.1.22). Catalysed by alpha-galactosidase: HEP87_02665, HEP87_05680, HEP87_19140, HEP87_44955.
Melibiose <=> D-Glucose. Melibiose + H2O <=> D-Galactose + D-Glucose (R01101, EC 3.2.1.22). Catalysed by alpha-galactosidase: HEP87_02665, HEP87_05680, HEP87_19140, HEP87_44955.
D-Gal alpha 1->6D-Gal alpha 1->6D-Glucose <=> D-Galactose. D-Gal alpha 1->6D-Gal alpha 1->6D-Glucose + H2O <=> D-Galactose + Melibiose (R05549, EC 3.2.1.22). Catalysed by alpha-galactosidase: HEP87_02665, HEP87_05680, HEP87_19140, HEP87_44955.
Raffinose <=> Stachyose. Stachyose + H2O <=> Raffinose + D-Galactose (R03634, EC 3.2.1.22). Catalysed by alpha-galactosidase: HEP87_02665, HEP87_05680, HEP87_19140, HEP87_44955.
sn-Glycerol 3-phosphate <=> Glycerol. sn-Glycerol 3-phosphate + H2O <=> Glycerol + Orthophosphate (R00841, EC 3.1.3.21). Catalysed by glycerol-1-phosphatase: HEP87_14510.
sn-Glycerol 3-phosphate <=> Glycerone phosphate. sn-Glycerol 3-phosphate + NAD+ <=> Glycerone phosphate + NADH + H+ (R00842, EC 1.1.1.94). Catalysed by glycerol-3-phosphate dehydrogenase (NAD(P)+): HEP87_00930, HEP87_36595, HEP87_43020, HEP87_53985.
sn-Glycerol 3-phosphate <=> Glycerone phosphate. sn-Glycerol 3-phosphate + NADP+ <=> Glycerone phosphate + NADPH + H+ (R00844, EC 1.1.1.94). Catalysed by glycerol-3-phosphate dehydrogenase (NAD(P)+): HEP87_00930, HEP87_36595, HEP87_43020, HEP87_53985.
sn-Glycerol 3-phosphate <=> Glycerol. ATP + Glycerol <=> ADP + sn-Glycerol 3-phosphate (R00847, EC 2.7.1.30). Catalysed by glycerol kinase: glpK (HEP87_12005), glpK (HEP87_13680).
sn-Glycerol 3-phosphate <=> Glycerone phosphate. sn-Glycerol 3-phosphate + FAD <=> Glycerone phosphate + FADH2 (R00848, EC 1.1.5.3). Catalysed by glycerol-3-phosphate dehydrogenase: HEP87_32115, glpD (HEP87_53970), HEP87_54375, HEP87_59905.
N-Acetyl-D-glucosamine 6-phosphate <=> D-Glucosamine 6-phosphate. N-Acetyl-D-glucosamine 6-phosphate + H2O <=> D-Glucosamine 6-phosphate + Acetate (R02059, EC 3.5.1.25). Catalysed by N-acetylglucosamine-6-phosphate deacetylase: nagA (HEP87_25255).
N-Acetyl-D-glucosamine 6-phosphate <=> N-Acetylmuramic acid 6-phosphate. (R)-Lactate + N-Acetyl-D-glucosamine 6-phosphate <=> N-Acetylmuramic acid 6-phosphate + H2O (R08555, EC 4.2.1.126). Catalysed by N-acetylmuramic acid 6-phosphate etherase: murQ (HEP87_25125).
1-Aminocyclopropane-1-carboxylate <=> 2-Oxobutanoate. 1-Aminocyclopropane-1-carboxylate + H2O <=> 2-Oxobutanoate + Ammonia (R00997, EC 3.5.99.7). Catalysed by 1-aminocyclopropane-1-carboxylate deaminase: HEP87_15275.
Lactosylceramide <=> Globotriaosylceramide. H2O + Globotriaosylceramide <=> D-Galactose + Lactosylceramide (R05961, EC 3.2.1.22). Catalysed by alpha-galactosidase: HEP87_02665, HEP87_05680, HEP87_19140, HEP87_44955.
Globotriaosylceramide <=> Globoside. H2O + Globoside <=> N-Acetyl-D-galactosamine + Globotriaosylceramide (R05963, EC 3.2.1.52). Catalysed by hexosaminidase: HEP87_21235, HEP87_22095, HEP87_45760.
GM3 <=> GM2. GM2 + H2O <=> GM3 + N-Acetyl-D-galactosamine (R06004, EC 3.2.1.52). Catalysed by hexosaminidase: HEP87_21235, HEP87_22095, HEP87_45760.
Pectate <=> 4-(4-Deoxy-alpha-D-gluc-4-enuronosyl)-D-galacturonate. Pectate <=> 4-(4-Deoxy-alpha-D-gluc-4-enuronosyl)-D-galacturonate + Pectate (R02361, EC 4.2.2.2). Catalysed by pectate lyase: HEP87_15155, HEP87_28125, HEP87_47965; pectate lyase: HEP87_15100, HEP87_47970.
Ethanolamine <=> Acetaldehyde. Ethanolamine <=> Acetaldehyde + Ammonia (R00749, EC 4.3.1.7). Catalysed by ethanolamine ammonia-lyase large subunit: HEP87_29205; ethanolamine ammonia-lyase small subunit: eutC (HEP87_29210).
CDP-diacylglycerol <=> Phosphatidylglycerophosphate. CDP-diacylglycerol + sn-Glycerol 3-phosphate <=> CMP + Phosphatidylglycerophosphate (R01801, EC 2.7.8.5). Catalysed by CDP-diacylglycerol---glycerol-3-phosphate 3-phosphatidyltransferase: pgsA (HEP87_37620).
CDP-diacylglycerol + Phosphatidylglycerol <=> Cardiolipin. Phosphatidylglycerol + CDP-diacylglycerol <=> Cardiolipin + CMP (R02030, EC 2.7.8.41). Catalysed by cardiolipin synthase (CMP-forming): HEP87_11920.
D-Glucose 6-phosphate <=> D-Glucose. ATP + D-Glucose <=> ADP + D-Glucose 6-phosphate (R00299, EC 2.7.1.2). Catalysed by glucokinase: HEP87_25250, HEP87_40790.
D-Glucose 6-phosphate <=> D-Fructose 6-phosphate (R00771, EC 5.3.1.9). Catalysed by glucose-6-phosphate isomerase: pgi.
D-Glucose 6-phosphate <=> 1D-myo-Inositol 3-phosphate (R07324, EC 5.5.1.4). Catalysed by myo-inositol-1-phosphate synthase: HEP87_27400.
D-Ornithine <=> D-Arginine. D-Arginine + H2O <=> D-Ornithine + Urea (R02458, EC 3.5.3.10). Catalysed by guanidinobutyrase / D-arginase: speB (HEP87_21110).
Lactosylceramide <=> Glucosylceramide. Lactosylceramide + H2O <=> Glucosylceramide + D-Galactose (R03355, EC 3.2.1.23). Catalysed by beta-galactosidase: HEP87_58135.
Lactosylceramide sulfate <=> Gangliotriaosylceramide-II3 sulfate. Gangliotriaosylceramide-II3 sulfate + H2O <=> Lactosylceramide sulfate + N-Acetyl-D-galactosamine (R12963, EC 3.2.1.52). Catalysed by hexosaminidase: HEP87_21235, HEP87_22095, HEP87_45760.
Glutathione <=> Cys-Gly. Glutathione + H2O <=> Cys-Gly + L-Glutamate (R00494, EC 3.4.19.13). Catalysed by gamma-glutamyltranspeptidase / glutathione hydrolase: ggt (HEP87_41930).
Cys-Gly <=> Glycine + L-Cysteine. Cys-Gly + H2O <=> L-Cysteine + Glycine (R00899, EC 3.4.11.2). Catalysed by aminopeptidase N: pepN (HEP87_20280), pepN (HEP87_20345).
Glutathione <=> (5-L-Glutamyl)-L-amino acid. Glutathione + L-Amino acid <=> Cys-Gly + (5-L-Glutamyl)-L-amino acid (R01262, EC 2.3.2.2). Catalysed by gamma-glutamyltranspeptidase / glutathione hydrolase: ggt.
R-S-Glutathione <=> R-S-Cysteinylglycine. R-S-Glutathione + H2O <=> R-S-Cysteinylglycine + L-Glutamate (R03916, EC 2.3.2.2). Catalysed by gamma-glutamyltranspeptidase / glutathione hydrolase: ggt.
R-S-Cysteinylglycine <=> S-Substituted L-cysteine. R-S-Cysteinylglycine + H2O <=> S-Substituted L-cysteine + Glycine (R04951, EC 3.4.11.2). Catalysed by aminopeptidase N: pepN.
Glutathione disulfide <=> Glutathione. Hydrogen peroxide + 2 Glutathione <=> Glutathione disulfide + 2 H2O (R00274, EC 1.11.1.9). Catalysed by glutathione peroxidase: HEP87_24350.
L-Fucose <=> L-Fucono-1,5-lactone. L-Fucose + NAD+ <=> L-Fucono-1,5-lactone + NADH + H+ (R08926, EC 1.1.1.122). Catalysed by D-threo-aldose 1-dehydrogenase: HEP87_45840, HEP87_51495.
L-Fucono-1,5-lactone <=> L-Fuconate. L-Fucono-1,5-lactone + H2O <=> L-Fuconate (R10689, EC 3.1.1.120). Catalysed by L-fucono-1,5-lactonase: HEP87_45850.
(R)-2,3-Dihydroxypropane-1-sulfonate <=> (2R)-3-Sulfolactate. (R)-2,3-Dihydroxypropane-1-sulfonate + 2 NAD+ + H2O <=> (2R)-3-Sulfolactate + 2 NADH + 2 H+ (R09545, EC 1.1.1.308). Catalysed by sulfopropanediol 3-dehydrogenase: hisD (HEP87_08490), hisD (HEP87_64350).
Peptide <=> L-Proline. Peptide + H2O <=> L-Proline + Peptide (R00135, EC 3.4.11.5). Catalysed by proline iminopeptidase: pip (HEP87_15835).
(R)-Malate <=> Pyruvate. (R)-Malate + NAD+ <=> Pyruvate + CO2 + NADH + H+ (R00215, EC 1.1.1.83). Catalysed by tartrate dehydrogenase/decarboxylase / D-malate dehydrogenase: HEP87_03860.
4-Carboxy-4-hydroxy-2-oxoadipate <=> Oxaloacetate. 4-Carboxy-4-hydroxy-2-oxoadipate <=> Oxaloacetate + Pyruvate (R00350, EC 4.1.3.17). Catalysed by 4-hydroxy-4-methyl-2-oxoglutarate aldolase: HEP87_04770, HEP87_48165.
4-Hydroxy-2-oxoglutarate <=> Glyoxylate. 4-Hydroxy-2-oxoglutarate <=> Pyruvate + Glyoxylate (R00470, EC 4.1.3.42). Catalysed by 2-dehydro-3-deoxyphosphogluconate aldolase / (4S)-4-hydroxy-2-oxoglutarate aldolase: HEP87_02620, eda.
Formamide <=> Ammonia. Formamide + H2O <=> Formate + Ammonia (R00524, EC 3.5.1.49). Catalysed by formamidase: fmdA (HEP87_08300).
L-Asparagine <=> L-Aspartate. ATP + L-Aspartate + L-Glutamine + H2O <=> AMP + Diphosphate + L-Asparagine + L-Glutamate (R00578, EC 6.3.5.4). Catalysed by asparagine synthase (glutamine-hydrolysing): asnB (HEP87_06705), HEP87_20630, asnB (HEP87_38620).
ITP <=> IMP. ITP + H2O <=> IMP + Diphosphate (R00720, EC 3.6.1.66). Catalysed by XTP/dITP diphosphohydrolase: rdgB.
Ethanol <=> Acetaldehyde. Ethanol + NADP+ <=> Acetaldehyde + NADPH + H+ (R00746, EC 1.1.1.2). Catalysed by alcohol dehydrogenase (NADP+): HEP87_33200.

This pathway is Metabolic pathways - Streptomyces sp. S1D4-11.
KEGG pathway stsd01100
